A KEGG organism pathway
Organism: Salmonella enterica subsp. enterica serovar Heidelberg CFSAN002069 (Prokaryotes > Bacteria > Enterobacteria > Salmonella)
Projected from a reference pathway through KEGG orthologs, so not all of it need apply to this organism.
Only part of this genome's gene assignments is listed here.

Reactions:
- L-Methionine => S-Adenosyl-L-methionine. Orthophosphate + Diphosphate + S-Adenosyl-L-methionine <=> ATP + L-Methionine + H2O (R00177, EC 2.5.1.6). Catalysed by S-adenosylmethionine synthetase: CFSAN002069_16705.
- cis-beta-D-Glucosyl-2-hydroxycinnamate => cis-2-Hydroxycinnamate. cis-beta-D-Glucosyl-2-hydroxycinnamate + H2O <=> cis-2-Hydroxycinnamate + D-Glucose (R04998, EC 3.2.1.21). Catalysed by beta-glucosidase: CFSAN002069_20995.
- 3-Dehydroshikimate => 3,5-Dehydroshikimate. 3-Dehydroshikimate + NADP+ <=> 3,5-Dehydroshikimate + NADPH + H+ (R12885, EC 1.1.1.25). Catalysed by shikimate dehydrogenase: CFSAN002069_12735, CFSAN002069_15155.

The pathway described above: Biosynthesis of various plant secondary metabolites - Salmonella enterica subsp. enterica serovar Heidelberg CFSAN002069
KEGG pathway senh00999
Class: Metabolism > Biosynthesis of other secondary metabolites
